gluconeogenesis I in an organism or community that the file does not name
Subsystem of Borkfalkia_sp904373255_corn_gapFilled_adapted (ParkinsonLab/Chicken_microbiome), a genome-scale metabolic model of an organism or community that the file does not name. It holds 9 reactions and 5 genes.

1. (S)-malate:NAD+ oxidoreductase (decarboxylating), EC 1.1.1.38
   NAD + L-Malate => CO2 + Pyruvate + NADH  (cytosol)
   Genes: k141_222_3063_4226

2. (S)-Malate:NADP+ oxidoreductase(oxaloacetate-decarboxylating), EC 1.1.1.40
   L-Malate + NADP => CO2 + Pyruvate + NADPH  (cytosol)
   Genes: k141_222_3063_4160

3. oxaloacetate carboxy-lyase (pyruvate-forming), EC 1.1.1.40
   H+ + Oxaloacetate => CO2 + Pyruvate  (cytosol)
   Genes: k141_222_3063_4160

4. D-fructose-1,6-bisphosphate D-glyceraldehyde-3-phosphate-lyase (glycerone-phosphate-forming), EC 4.1.2.13, 4.1.2.7
   D-fructose-1,6-bisphosphate <=> Glyceraldehyde3-phosphate + Glycerone-phosphate  (cytosol)
   Genes: k141_194_1_912

5. Sedoheptulose 1,7-bisphosphate D-glyceraldehyde-3-phosphate-lyase, EC 4.1.2.13, 4.1.2.7
   Sedoheptulose 1,7-bisphosphate <=> D-Erythrose4-phosphate + Glycerone-phosphate  (cytosol)
   Genes: k141_194_1_912

6. D-Fructose 1-phosphate D-glyceraldehyde-3-phosphate-lyase, EC 4.1.2.13, 4.1.2.7
   D-fructose-1-phosphate <=> D-Glyceraldehyde + Glycerone-phosphate  (cytosol)
   Genes: k141_194_1_912

7. beta-D-fructose-1,6-bisphosphate D-glyceraldehyde-3-phosphate-lyase (glycerone-phosphate-forming), EC 4.1.2.13, 4.1.2.7
   1,6-di-O-phosphonato-beta-D-fructofuranose <=> Glyceraldehyde3-phosphate + Glycerone-phosphate  (cytosol)
   Genes: k141_194_1_912

8. D-Glyceraldehyde-3-phosphate:NAD+ oxidoreductase(phosphorylating), EC 1.2.1.12
   Phosphate + NAD + Glyceraldehyde3-phosphate <=> H+ + NADH + 1,3-Bisphospho-D-glycerate  (cytosol)
   Genes: k141_279_890_1891

9. 2-Phospho-D-glycerate 2,3-phosphomutase, EC 5.4.2.12
   2-Phospho-D-glycerate <=> 3-Phosphoglycerate  (cytosol)
   Genes: k141_452_2182_656